Ecoli_WT_Glc (lasillje/MSC-Thermo): Purine and Pyrimidine Biosynthesis
Organism: an organism or community that the file does not name
23 reactions.
The model file names no subsystems; reactions are grouped by the subsystem or pathway that their identifiers have in BiGG, VMH, KEGG or MetaCyc, so a group may be only a fragment of its pathway.

- (S)-2-[5-Amino-1-(5-phospho-D-ribosyl)imidazole-4-carboxamido]succinate <-> 5-Amino-1-(5-Phospho-D-ribosyl)imidazole-4-carboxamide + Fumarate in the cytosol. Adenylosuccinate lyase (EC 4.3.2.2), no gene assigned.
- 10-Formyltetrahydrofolate + 5-Amino-1-(5-Phospho-D-ribosyl)imidazole-4-carboxamide + H+ <-> 5-Formamido-1-(5-phospho-D-ribosyl)imidazole-4-carboxamide + 5,6,7,8-Tetrahydrofolate in the cytosol. Phosphoribosylaminoimidazolecarboxamide formyltransferase (EC 2.1.2.3), no gene assigned.
- H2O + IMP C10H11N4O8P <-> 5-Formamido-1-(5-phospho-D-ribosyl)imidazole-4-carboxamide in the cytosol. IMP cyclohydrolase (EC 2.1.2.3, 3.5.4.10), no gene assigned.
- 10-Formyltetrahydrofolate + N1-(5-Phospho-D-ribosyl)glycinamide <-> N2-Formyl-N1-(5-phospho-D-ribosyl)glycinamide + 5,6,7,8-Tetrahydrofolate + 0.860247 H+ in the cytosol. Phosphoribosylglycinamide formyltransferase (EC 2.1.2.2), no gene assigned.
- ATP C10H12N5O13P3 + Formate + N1-(5-Phospho-D-ribosyl)glycinamide <-> ADP C10H12N5O10P2 + N2-Formyl-N1-(5-phospho-D-ribosyl)glycinamide + Phosphate + 0.860247 H+ in the cytosol. GAR transformylase-T (EC 2.1.2, 2.1.2.-), no gene assigned.
- ATP C10H12N5O13P3 + N2-Formyl-N1-(5-phospho-D-ribosyl)glycinamide + gln-L + H2O <-> ADP C10H12N5O10P2 + 2-(Formamido)-N1-(5-phospho-D-ribosyl)acetamidine + glu-L + Phosphate + H+ in the cytosol. Phosphoribosylformylglycinamidine synthase (EC 6.3.5.3), no gene assigned.
- ATP C10H12N5O13P3 + 2-(Formamido)-N1-(5-phospho-D-ribosyl)acetamidine <-> ADP C10H12N5O10P2 + 5-amino-1-(5-phospho-D-ribosyl)imidazole + Phosphate + 1.78645 H+ in the cytosol. Phosphoribosylaminoimidazole synthase (EC 6.3.3.1), no gene assigned.
- 5-amino-1-(5-phospho-D-ribosyl)imidazole + ATP C10H12N5O13P3 + co2tot <-> 5-phosphoribosyl-5-carboxyaminoimidazole + ADP C10H12N5O10P2 + Phosphate + 1.21355 H+ in the cytosol. Phosphoribosylaminoimidazole carboxylase (EC 6.3.4.18), no gene assigned.
- 5-amino-1-(5-phospho-D-ribosyl)imidazole-4-carboxylate <-> 5-phosphoribosyl-5-carboxyaminoimidazole in the cytosol. Phosphoribosylaminoimidazole carboxylase (mutase rxn) (EC 5.4.99.18), no gene assigned.
- ATP C10H12N5O13P3 + gln-L + H2O + UTP C9H11N2O15P3 <-> ADP C10H12N5O10P2 + CTP C9H12N3O14P3 + glu-L + Phosphate + H+ in the cytosol. CTP synthase (glutamine) (EC 6.3.4.2), no gene assigned.
- gln-L + H2O + 5-Phospho-alpha-D-ribose 1-diphosphate <-> glu-L + Diphosphate + 5-Phospho-beta-D-ribosylamine + 1.64467 H+ in the cytosol. Glutamine phosphoribosyldiphosphate amidotransferase (EC 2.4.2.14), no gene assigned.
- ATP C10H12N5O13P3 + gln-L + H2O + Xanthosine 5'-phosphate <-> AMP C10H12N5O7P + glu-L + GMP C10H12N5O8P + Diphosphate + 2.88946 H+ in the cytosol. GMP synthase (EC 6.3.5.2), no gene assigned.
- GMP C10H12N5O8P + Nicotinamide adenine dinucleotide phosphate - reduced + 1.89206 H+ <-> IMP C10H11N4O8P + Nicotinamide adenine dinucleotide phosphate + Ammonia in the cytosol. GMP reductase (EC 1.7.1.7), no gene assigned.
- asp-L + GTP C10H12N5O14P3 + IMP C10H11N4O8P <-> N6-(1,2-Dicarboxyethyl)-AMP + GDP C10H12N5O11P2 + Phosphate + 2 H+ in the cytosol. Adenylosuccinate synthase (EC 6.3.4.4), no gene assigned.
- N6-(1,2-Dicarboxyethyl)-AMP <-> AMP C10H12N5O7P + Fumarate in the cytosol. Adenylsuccinate lyase (EC 4.3.2.2), no gene assigned.
- H2O + IMP C10H11N4O8P + Nicotinamide adenine dinucleotide <-> Nicotinamide adenine dinucleotide - reduced + Xanthosine 5'-phosphate + H+ in the cytosol. IMP dehydrogenase (EC 1.1.1.205), no gene assigned.
- ATP C10H12N5O13P3 + Glycine + 5-Phospho-beta-D-ribosylamine <-> ADP C10H12N5O10P2 + N1-(5-Phospho-D-ribosyl)glycinamide + Phosphate + 0.384541 H+ in the cytosol. Phosphoribosylglycinamide synthase (EC 6.3.4.13), no gene assigned.
- asp-L + Carbamoyl phosphate <-> N-Carbamoyl-L-aspartate + Phosphate in the cytosol. Aspartate carbamoyltransferase (EC 2.1.3.2), no gene assigned.
- (S)-Dihydroorotate + H2O <-> N-Carbamoyl-L-aspartate + H+ in the cytosol. Dihydroorotase (EC 3.5.2.3), no gene assigned.
- (S)-Dihydroorotate + Ubiquinone-8 <-> Orotate C5H3N2O4 + Ubiquinol-8 in the cytosol. Dihydoorotic acid dehydrogenase (quinone8), no gene assigned.
- (S)-Dihydroorotate + Menaquinone 8 <-> Menaquinol 8 + Orotate C5H3N2O4 in the cytosol. Dihydroorotic acid (menaquinone-8), no gene assigned.
- Orotidine 5'-phosphate + Diphosphate + 1.88946 H+ <-> Orotate C5H3N2O4 + 5-Phospho-alpha-D-ribose 1-diphosphate in the cytosol. Orotate phosphoribosyltransferase (EC 2.4.2.10), no gene assigned.
- Orotidine 5'-phosphate + H2O <-> co2tot + UMP C9H11N2O9P in the cytosol. Orotidine-5'-phosphate decarboxylase (EC 4.1.1.23), no gene assigned.